GDP-glucose biosynthesis in an organism or community that the file does not name
Subsystem of Cecum.out.p_ctg.gfa.seq.fa.len.circular.fa.009 (ParkinsonLab/ChickenGIT_modeling), a genome-scale metabolic model of an organism or community that the file does not name. It holds 5 reactions and 1 gene.

1. alpha-D-Glucose 1-phosphate 1,6-phosphomutase, EC 5.4.2.2, 2.7.5.1
   Glucose-1-phosphate <=> D-glucose-6-phosphate  (cytosol)
   Genes: Cecum_out_p_ctg_gfa_seq_fa_len_circular__791400_789838
   KEGG R08639; MetaNetX MNXR102548

2. D-Ribose 1,5-phosphomutase, EC 5.4.2.2, 2.7.5.1
   Ribose 1-phosphate <=> ribose-5-phosphate  (cytosol)
   Genes: Cecum_out_p_ctg_gfa_seq_fa_len_circular__791400_789838
   MetaNetX MNXR106810

3. alpha-D-Hexose 1-phosphate 1,6-phosphomutase, EC 5.4.2.2, 2.7.5.1
   alpha-D-Hexose 1-phosphate <=> alpha-D-Hexose 6-phosphate  (cytosol)
   Genes: Cecum_out_p_ctg_gfa_seq_fa_len_circular__791400_789838
   KEGG R03319; MetaNetX MNXR108091

4. alpha-D-glucose 1,6-phosphomutase, EC 5.4.2.2, 2.7.5.1
   Glucose-1-phosphate <=> beta-D-Glucose 6-phosphate  (cytosol)
   Genes: Cecum_out_p_ctg_gfa_seq_fa_len_circular__791400_789838

5. D-Ribose 1,5-phosphomutase, EC 5.4.2.2, 2.7.5.1
   Ribose 1-phosphate <=> alpha-D-Ribose 5-phosphate  (cytosol)
   Genes: Cecum_out_p_ctg_gfa_seq_fa_len_circular__791400_789838